Folate biosynthesis in Fusobacterium ulcerans
Subsystem of 861.5 (emmamglass/Bacterial_Pathogens_GENRE_Database), a genome-scale metabolic model of Fusobacterium ulcerans. It holds 16 reactions and 16 genes.
The model file names no subsystems; reactions are grouped by the subsystem or pathway that their identifiers have in BiGG, VMH, KEGG or MetaCyc, so a group may be only a fragment of its pathway.
Gene identifiers with a prefix, such as lcj:NCTC11976_01123, appear to be sequence matches in KEGG and can belong to other species.

1. 7-Aminomethyl-7-Carbaguanine:Nadp+ Oxidoreductase, EC 1.7.1.13
   2 NADP + Base Q <=> 7-Cyano-7-deazaguanine + 2 NADPH + 3 H+  (cytosol)
   Genes: lcj:NCTC11976_01123 or tmc:LMI_0676 or lsh:CAB17_06760

2. Molybdenum Cofactor Biosynthesis Protein 1, EC 4.1.99.18
   H2O + GTP => 8-amino-2,12,12-trihydroxy-4,4a,5a,6,9,10,11,11a,12,12a-decahydro-[1,3,2]dioxaphosphinino[4',5':5,6]pyrano[3,2-g]pteridine 2-oxide + PPi + H+  (cytosol)
   Genes: ful:C4N20_15340 or ful:C4N20_08045 or spl:Spea_4120 or mtuh:I917_06110 or psor:RSJ16_11110

3. Folylpolyglutamate synthase, EC 6.3.2.17
   ATP + L-Glutamate + Tetrahydrofolate <=> THF-L-glutamate + ADP + Phosphate + H+  (cytosol)
   Genes: aoc:Aocu_06810 or ful:C4N20_15270

4. Tetrahydrofolyl-[Glu](n):L-glutamate gamma-ligase (ADP-forming), EC 6.3.2.17
   ATP + L-Glutamate <=> ADP + Phosphate + THF-L-glutamate  (cytosol)
   Genes: aoc:Aocu_06810 or ful:C4N20_15270

5. Gtp 8,9-Hydrolase, EC 3.5.4.16
   H2O + GTP => Formamidopyrimidine nucleoside triphosphate + H+  (cytosol)
   Genes: ful:C4N20_09500 or ful:C4N20_06915

6. Formamidopyrimidine Nucleoside Triphosphate Amidohydrolase, EC 3.5.4.16
   H2O + Formamidopyrimidine nucleoside triphosphate <=> 2,5-Diaminopyrimidine nucleoside triphosphate + Formate + H+  (cytosol)
   Genes: ful:C4N20_09500 or ful:C4N20_06915

7. 2,5-Diaminopyrimidine Nucleoside Triphosphate Mutase, EC 3.5.4.16
   2,5-Diaminopyrimidine nucleoside triphosphate <=> 2,5-Diamino-6-(5'-triphosphoryl-3',4'-trihydroxy-2'-oxopentyl)- amino-4-oxopyrimidine  (cytosol)
   Genes: ful:C4N20_09500 or ful:C4N20_06915

8. 2-Amino-4-Hydroxy-6-(Erythro-1,2,3-Trihydroxypropyl) Dihydropteridine Triphosphate Hydrolase, EC 3.5.4.16
   2,5-Diamino-6-(5'-triphosphoryl-3',4'-trihydroxy-2'-oxopentyl)- amino-4-oxopyrimidine => H2O + 7,8-Dihydroneopterin 3'-triphosphate  (cytosol)
   Genes: ful:C4N20_09500 or ful:C4N20_06915

9. 2-Amino-4-Hydroxy-6-(Erythro-1,2,3-Trihydroxypropyl) Dihydropteridine Triphosphate Lyase, EC 4.2.3.12
   7,8-Dihydroneopterin 3'-triphosphate <=> 6-Pyruvoyltetrahydropterin + Triphosphate  (cytosol)
   Genes: pef:A7E78_06910

10. 7,8-Dihydroneopterin 3'-Triphosphate Acetaldehyde-Lyase (6-Carboxy-5,6,7,8-Tetrahydropterin And Triphosphate-Forming), EC 4.1.2.50
   H2O + 7,8-Dihydroneopterin 3'-triphosphate <=> 2-amino-4-oxo-3,4,5,6,7,8-hexahydropteridine-6-carboxylate + H+ + Acetaldehyde + Triphosphate  (cytosol)
   Genes: pef:A7E78_06910

11. 2-Amino-4-Hydroxy-6-(Erythro-1,2,3-Trihydroxypropyl) Dihydropteridine Triphosphate Phosphohydrolase (Alkaline Optimum), EC 3.1.3.1
   3 H2O + 7,8-Dihydroneopterin 3'-triphosphate => 3 Phosphate + 2 H+ + Dihydroneopterin  (cytosol)
   Genes: ful:C4N20_06395

12. Dihydroneopterin Aldolase, EC 4.1.2.25
   Dihydroneopterin <=> Glycolaldehyde + 6-hydroxymethyl dihydropterin  (cytosol)
   Genes: ful:C4N20_09505

13. 2-amino-4-hydroxy-6-hydroxymethyldihydropteridine diphosphokinase, EC 2.7.6.3
   6-hydroxymethyl dihydropterin + ATP <=> 2-Amino-4-hydroxy-6-hydroxymethyl-7-8-dihydropteridinediphosphate + AMP + 2 H+  (cytosol)
   Genes: ful:C4N20_09505

14. (2-amino-4-hydroxy-7,8-dihydropteridin-6-yl)methyl-diphosphate:4-aminobenzoate 2-amino-4-hydroxydihydropteridine-6-methenyltransferase, EC 2.5.1.15
   ABEE + 2-Amino-4-hydroxy-6-hydroxymethyl-7-8-dihydropteridinediphosphate => PPi + Dihydropteroate  (cytosol)
   Genes: ful:C4N20_09520

15. 7,8-dihydrofolate synthetase, EC 6.3.2.12, 6.3.2.17
   Dihydropteroate + ATP + L-Glutamate => Dihydrofolate + ADP + Phosphate + H+  (cytosol)
   Genes: aoc:Aocu_06810 or ful:C4N20_15270

16. 2-Amino-4-hydroxy-6-hydroxymethyl-7,8-dihydropteridine:4-, EC 2.5.1.15
   ABEE + 6-hydroxymethyl dihydropterin <=> H2O + Dihydropteroate  (cytosol)
   Genes: ful:C4N20_09520